Cardiolipin Biosynthesis CL(18:1(9Z)/20:5(5Z,8Z,11Z,14Z,17Z)/18:1(9Z)/22:5(7Z,10Z,13Z,16Z,19Z)) (PW217476)

Organism: Homo sapiens
Category: Metabolic

Summary
Cardiolipin (CL) is an important component of the inner mitochondrial membrane where it constitutes about 20% of the total lipid composition. It is essential for the optimal function of numerous enzymes that are involved in mitochondrial energy metabolism (Wikipedia). Cardiolipin biosynthesis occurs mainly in the mitochondria, but there also exists an alternative synthesis route for CDP-diacylglycerol that takes place in the endoplasmic reticulum. This second route may supplement this pathway. All membrane-localized enzymes are coloured dark green in the image. First, dihydroxyacetone phosphate (or glycerone phosphate) from glycolysis is used by the cytosolic enzyme glycerol-3-phosphate dehydrogenase [NAD(+)] to synthesize sn-glycerol 3-phosphate. Second, the mitochondrial outer membrane enzyme glycerol-3-phosphate acyltransferase esterifies an acyl-group to the sn-1 position of sn-glycerol 3-phosphate to form 1-acyl-sn-glycerol 3-phosphate (lysophosphatidic acid or LPA). Third, the enzyme 1-acyl-sn-glycerol-3-phosphate acyltransferase converts LPA into phosphatidic acid (PA or 1,2-diacyl-sn-glycerol 3-phosphate) by esterifying an acyl-group to the sn-2 position of the glycerol backbone. PA is then transferred to the inner mitochondrial membrane to continue cardiolipin synthesis. Fourth, magnesium-dependent phosphatidate cytidylyltransferase catalyzes the conversion of PA into CDP-diacylglycerol. Fifth, CDP-diacylglycerol--glycerol-3-phosphate 3-phosphatidyltransferase synthesizes phosphatidylglycerophosphate (PGP). Sixth, phosphatidylglycerophosphatase and protein-tyrosine phosphatase dephosphorylates PGP to form phosphatidylglycerol (PG). Last, cardiolipin synthase catalyzes the synthesis of cardiolipin by transferring a phosphatidyl group from a second CDP-diacylglycerol to PG. It requires a divalent metal cation cofactor.

Reactions among these elements
1. Dihydroxyacetone phosphate + NADH => Glycerol 3-phosphate + NAD; enzyme: Glycerol-3-phosphate dehydrogenase [NAD(+)], cytoplasmic (GPD1)
2. CDP-DG(18:1(9Z)/20:5(5Z,8Z,11Z,14Z,17Z)) + Glycerol 3-phosphate => PGP(18:1(9Z)/20:5(5Z,8Z,11Z,14Z,17Z)) + Cytidine monophosphate; enzyme: CDP-diacylglycerol--glycerol-3-phosphate 3-phosphatidyltransferase, mitochondrial
3. Oleoyl-CoA + Glycerol 3-phosphate => Coenzyme A + LysoPA(18:1(9Z)/0:0); enzyme: Glycerol-3-phosphate acyltransferase (GPAM), glycerol-3-phosphate acyltransferase
4. LysoPA(18:1(9Z)/0:0) + Eicosapentaenoyl-CoA => Coenzyme A + PA(18:1(9Z)/20:5(5Z,8Z,11Z,14Z,17Z)); enzyme: 1-Acyl-sn-glycerol-3-phosphate acyltransferase epsilon

Proteins
Glycerol-3-phosphate dehydrogenase [NAD(+)], cytoplasmic (GPD1, P21695); 1-Acyl-sn-glycerol-3-phosphate acyltransferase epsilon (AGPAT5, Q9NUQ2); Phosphatidate cytidylyltransferase 2 (CDS2, O95674); CDP-diacylglycerol--glycerol-3-phosphate 3-phosphatidyltransferase, mitochondrial (PGS1, Q32NB8); Phosphatidylglycerophosphatase and protein-tyrosine phosphatase 1 (PTPMT1, Q8WUK0); Cardiolipin synthase (CRLS1, Q9UJA2); Glycerol-3-phosphate acyltransferase

Genes in the diagram
GPAM

Metabolites
CDP-DG(18:1(9Z)/20:5(5Z,8Z,11Z,14Z,17Z)); CDP-DG(18:1(9Z)/22:5(7Z,10Z,13Z,16Z,19Z)); Coenzyme A; Cytidine monophosphate; Cytidine triphosphate; Dihydroxyacetone phosphate; Eicosapentaenoyl-CoA; Glycerol 3-phosphate; Hydrogen Ion; LysoPA(18:1(9Z)/0:0); NAD; NADH; Oleoyl-CoA; PA(18:1(9Z)/20:5(5Z,8Z,11Z,14Z,17Z)); PG(16:0/16:0); PGP(18:1(9Z)/20:5(5Z,8Z,11Z,14Z,17Z)); Phosphate; Pyrophosphate; Water

References
PMID 16678169, PMID 21173190, PMID 22409430, PMID 18238778, PMID 16460752